L_lactis_NZ9000 (DriesClose/Validation-PaRMMoSaHN): L-arginine biosynthesis IV (archaebacteria)
Organism: an organism or community that the file does not name
5 reactions and 6 genes.

1. hydrogen-carbonate:L-glutamine amido-ligase (ADP-forming, carbamate-phosphorylating), EC 6.3.5.5, 2.7.2.9
   H2O + 2 ATP + L-Glutamine + H2CO3 => Phosphate + 2 H+ + 2 ADP + L-Glutamate + Carbamoylphosphate  (cytosol)
   Genes: KDHFCO_04675 and KDHFCO_05715

2. Carbamoyl-phosphate:L-ornithine carbamoyltransferase, EC 2.1.3.3
   Carbamoylphosphate + Ornithine => Phosphate + H+ + Citrulline  (cytosol)
   Genes: KDHFCO_09115 or KDHFCO_12000

3. L-Citrulline:L-aspartate ligase (AMP-forming), EC 6.3.4.5
   ATP + Citrulline + L-Aspartate => PPi + 2 H+ + AMP + L-Argininosuccinate  (cytosol)
   Genes: KDHFCO_00740

4. 2-(Nomega-L-arginino)succinate arginine-lyase (fumarate-forming), EC 4.3.2.1
   L-Argininosuccinate <=> L-Arginine + Fumarate  (cytosol)
   Genes: KDHFCO_00745

5. rxn07456, EC 6.3.5.5, 2.7.2.9
   2 ATP + NH3 + H2CO3 => Phosphate + 2 H+ + 2 ADP + Carbamoylphosphate  (cytosol)
   Genes: KDHFCO_04675 and KDHFCO_05715